Cardiolipin Biosynthesis CL(i-12:0/i-16:0/a-17:0/22:0) (PW541945)

Organism: Mus musculus
Category: Metabolic
Propagated by homology from PW458553

Description:
Cardiolipin (CL) is an important component of the inner mitochondrial membrane where it constitutes about 20% of the total lipid composition. It is essential for the optimal function of numerous enzymes that are involved in mitochondrial energy metabolism (Wikipedia). Cardiolipin biosynthesis occurs mainly in the mitochondria, but there also exists an alternative synthesis route for CDP-diacylglycerol that takes place in the endoplasmic reticulum. This second route may supplement this pathway. All membrane-localized enzymes are coloured dark green in the image. First, dihydroxyacetone phosphate (or glycerone phosphate) from glycolysis is used by the cytosolic enzyme glycerol-3-phosphate dehydrogenase [NAD(+)] to synthesize sn-glycerol 3-phosphate. Second, the mitochondrial outer membrane enzyme glycerol-3-phosphate acyltransferase esterifies an acyl-group to the sn-1 position of sn-glycerol 3-phosphate to form 1-acyl-sn-glycerol 3-phosphate (lysophosphatidic acid or LPA). Third, the enzyme 1-acyl-sn-glycerol-3-phosphate acyltransferase converts LPA into phosphatidic acid (PA or 1,2-diacyl-sn-glycerol 3-phosphate) by esterifying an acyl-group to the sn-2 position of the glycerol backbone. PA is then transferred to the inner mitochondrial membrane to continue cardiolipin synthesis. Fourth, magnesium-dependent phosphatidate cytidylyltransferase catalyzes the conversion of PA into CDP-diacylglycerol. Fifth, CDP-diacylglycerol--glycerol-3-phosphate 3-phosphatidyltransferase synthesizes phosphatidylglycerophosphate (PGP). Sixth, phosphatidylglycerophosphatase and protein-tyrosine phosphatase dephosphorylates PGP to form phosphatidylglycerol (PG). Last, cardiolipin synthase catalyzes the synthesis of cardiolipin by transferring a phosphatidyl group from a second CDP-diacylglycerol to PG. It requires a divalent metal cation cofactor.

Reactions among these elements:
1. Dihydroxyacetone phosphate + NADH => Glycerol 3-phosphate + NAD; catalysed by Glycerol-3-phosphate dehydrogenase [NAD(+)], cytoplasmic (Gpd1)
2. Isododecanoyl-CoA + Glycerol 3-phosphate => Coenzyme A + LysoPA(i-12:0/0:0); catalysed by Glycerol-3-phosphate acyltransferase
3. LysoPA(i-12:0/0:0) + Isohexadecanoyl-CoA => PA(i-12:0/i-16:0) + Coenzyme A; catalysed by 1-Acyl-sn-glycerol-3-phosphate acyltransferase epsilon
4. Cytidine triphosphate + PA(i-12:0/i-16:0) => Pyrophosphate + CDP-DG(i-12:0/i-16:0); catalysed by Phosphatidate cytidylyltransferase 2
5. CDP-DG(i-12:0/i-16:0) + Glycerol 3-phosphate => PGP(i-12:0/i-16:0) + Cytidine monophosphate; catalysed by CDP-diacylglycerol--glycerol-3-phosphate 3-phosphatidyltransferase, mitochondrial

Proteins:
Glycerol-3-phosphate dehydrogenase [NAD(+)], cytoplasmic (Gpd1, P13707); Glycerol-3-phosphate dehydrogenase [NAD(+)], cytoplasmic (Gpd1, Q5DTS5); 1-Acyl-sn-glycerol-3-phosphate acyltransferase epsilon (Agpat5, Q9D1E8); 1-acyl-sn-glycerol-3-phosphate acyltransferase epsilon (Agpat5, Q8CGN6); Phosphatidate cytidylyltransferase 2 (Cds2, Q99L43); Phosphatidate cytidylyltransferase 2 (Cds2, Q6NSU1); CDP-diacylglycerol--glycerol-3-phosphate 3-phosphatidyltransferase, mitochondrial (Pgs1, Q8BHF7); CDP-diacylglycerol--glycerol-3-phosphate 3-phosphatidyltransferase, mitochondrial (Pgs1, Q8R4R7); Phosphatidylglycerophosphatase and protein-tyrosine phosphatase 1 (Ptpmt1, Q66GT5); Phosphatidylglycerophosphatase and protein-tyrosine phosphatase 1 (Ptpmt1, Q9D622); Glycerol-3-phosphate acyltransferase; Cardiolipin synthase

Genes in the diagram:
Gpam, Crls1

Metabolites:
CDP-DG(i-12:0/i-16:0); Coenzyme A; Cytidine monophosphate; Cytidine triphosphate; Dihydroxyacetone phosphate; Glycerol 3-phosphate; Hydrogen Ion; Isododecanoyl-CoA; Isohexadecanoyl-CoA; LysoPA(i-12:0/0:0); NAD; NADH; PA(i-12:0/i-16:0); PG(16:0/16:0); PGP(i-12:0/i-16:0); Phosphate; Pyrophosphate; Water